Pathway: Styrene degradation - Escherichia coli O152:H28 SE11 (commensal)
KEGG pathway ecy00643
Organism: Escherichia coli O152:H28 SE11 (commensal) (Prokaryotes > Bacteria > Enterobacteria > Escherichia)
Projected from a reference pathway through KEGG orthologs, so not all of it need apply to this organism.
Class: Metabolism > Xenobiotics biodegradation and metabolism

## Reactions
Lactoyl-CoA => (S)-Lactate. Lactoyl-CoA + Acetate <=> (S)-Lactate + Acetyl-CoA (R05508, EC 2.8.3.1). Catalysed by propionate CoA-transferase: ECSE_4507.
Phenylacetaldehyde => Phenylacetic acid. Phenylacetaldehyde + NAD+ + H2O <=> Phenylacetic acid + NADH + H+ (R02536, EC 1.2.1.39). Catalysed by phenylacetaldehyde dehydrogenase: ECSE_1470.

## Compounds on the reference map, across all species
Fumarate; Acetoacetate; (S)-Lactate; Acrylic acid; Homogentisate; 2-Hydroxy-2,4-pentadienoate; Phenylacetaldehyde; Lactoyl-CoA; Propenoyl-CoA; 4-Maleylacetoacetate; 4-Fumarylacetoacetate; Acrylamide; Acrylonitrile; 2-Phenylacetamide; 3-Hydroxyphenylacetate; 2-Hydroxyphenylacetate; Styrene; Styrene-cis-2,3-dihydrodiol; 3-Vinylcatechol; Phenylacetic acid; 2-Hydroxy-6-oxoocta-2,4,7-trienoate; Phenylacetonitrile; (Z)-Phenylacetaldehyde oxime; (S)-2-Phenyloxirane

## Related pathways
Citrate cycle (TCA cycle); Phenylalanine metabolism; Benzoate degradation; Pyruvate metabolism; Propanoate metabolism
